One subsystem of Lactobacillus plantarum strain DSM 2601 (Tjmoutinho/Lactobacillus), a genome-scale metabolic model of Lactiplantibacillus plantarum: 7 reactions and 5 genes.
The model file names no subsystems; reactions are grouped by the subsystem or pathway that their identifiers have in BiGG, VMH, KEGG or MetaCyc, so a group may be only a fragment of its pathway.

- ATP + L-Lysine + UDP-N-acetylmuramoyl-L-alanyl-D-glutamate ⇌ ADP + Phosphate + H+ + UDP-N-acetylmuramoyl-L-alanyl-D-glutamyl-L-lysine in the cytosol. UDP-N-acetylmuramoyl-L-alanyl-D-glutamate:L-lysine gamma-ligase (ADP-forming) (EC 6.3.2.7), encoded by 1590_._345_._peg_._108.
- H2O + Bactoprenyl diphosphate → Phosphate + 2 H+ + Undecaprenylphosphate in the cytosol. Undecaprenyl-diphosphate phosphohydrolase (EC 3.6.1.27), encoded by 1590_._345_._peg_._2586.
- Undecaprenylphosphate + UDPMurAc(oyl-L-Ala-D-gamma-Glu-L-Lys-D-Ala-D-Ala) ⇌ UMP + MurAc(oyl-L-Ala-D-gamma-Glu-L-Lys-D-Ala-D-Ala)-diphospho- undecaprenol in the cytosol. UDPMurAc(oyl-L-Ala-D-gamma-Glu-L-Lys-D-Ala-D-Ala):undecaprenyl-phosphate phospho-N-acetylmuramoyl-pentapeptide-transferase (EC 2.7.8.13), encoded by 1590_._345_._peg_._813.
- Undecaprenylphosphate + UDP-N-acetylmuramoyl-L-alanyl-D-glutamyl-6-carboxy-L-lysyl-D-alanyl- D-alanine ⇌ UMP + Undecaprenyl-diphospho-N-acetylmuramoyl-L-alanyl-D-glutamyl-meso-2-6-diaminopimeloyl-D-alanyl-D-alanine in the cytosol. UDP-N-acetylmuramoyl-L-alanyl-gamma-D-glutamyl-meso-2,6-diaminopimeloyl-D-alanyl-D-alanine:undecaprenyl-phosphate phospho-N-acetylmuramoyl-pentapeptide-transferase (EC 2.7.8.13), encoded by 1590_._345_._peg_._813.
- UDP-N-acetylglucosamine + Undecaprenyl-diphospho-N-acetylmuramoyl-L-alanyl-D-glutamyl-meso-2-6-diaminopimeloyl-D-alanyl-D-alanine ⇌ UDP + Undecaprenyl-diphospho-N-acetylmuramoyl--N-acetylglucosamine-L-ala-D-glu-meso-2-6-diaminopimeloyl-D-ala-D-ala in the cytosol. UDP-N-acetyl-D-glucosamine:undecaprenyl-diphospho-N-acetylmuramoyl-L-alanyl-gamma-D-glutamyl-meso-2,6-diaminopimeloyl-D-alanyl-D-alanine 4-beta-N-acetylglucosaminlytransferase (EC 2.4.1.227), encoded by 1590_._345_._peg_._811.
- UDP-N-acetylglucosamine + MurAc(oyl-L-Ala-D-gamma-Glu-L-Lys-D-Ala-D-Ala)-diphospho- undecaprenol ⇌ UDP + Undecaprenyl-diphospho-N-acetylmuramoyl-(N-acetylglucosamine)-L-alanyl-gamma-D-glutamyl-L-lysyl-D-alanyl-D-alanine in the cytosol. UDP-N-acetyl-D-glucosamine:N-acetyl-alpha-D-muramyl(oyl-L-Ala-gamma-D-Glu-L-Lys-D-Ala-D-Ala)-diphosphoundecaprenol 4-beta-N-acetylglucosaminlytransferase (EC 2.4.1.227), encoded by 1590_._345_._peg_._811.
- ATP + NH3 + Undecaprenyl-diphospho-N-acetylmuramoyl-(N-acetylglucosamine)-L-alanyl-gamma-D-glutamyl-L-lysyl-D-alanyl-D-alanine → ADP + Phosphate + H+ + Undecaprenyl-diphospho-N-acetylmuramoyl-(N-acetylglucosamine)-L-alanyl-D-isoglutaminyl-L-lysyl-D-alanyl-D-alanine in the cytosol. Undecaprenyl-diphospho-N-acetylmuramoyl-(N-acetylglucosamine)-L-alanyl-gamma-D-glutamyl-L-lysyl-D-alanyl-D-alanine:ammonia ligase (ADP-forming) (EC 6.3.5.-), encoded by 1590_._345_._peg_._119.

Subsystem: Peptidoglycan biosynthesis